# Arginine biosynthesis - Paenibacillus polymyxa SC2
KEGG pathway ppm00220
Organism: Paenibacillus polymyxa SC2 (Prokaryotes > Bacteria > Bacilli > Paenibacillus)
Genes are placed on KEGG's reference pathway by orthology. The organism may not use every step.
Class: Metabolism > Amino acid metabolism

Ornithine biosynthesis, glutamate => ornithine (module M00028, complete in this genome)
1) L-Glutamate => N-Acetyl-L-glutamate. Acetyl-CoA + L-Glutamate <=> CoA + N-Acetyl-L-glutamate (R00259, EC 2.3.1.1). Catalysed by amino-acid N-acetyltransferase: argH1 (PPSC2_17030); glutamate N-acetyltransferase / amino-acid N-acetyltransferase: argJ (PPSC2_22925); N-acetylglutamate synthase: PPSC2_19780.
2) N-Acetyl-L-glutamate => N-Acetyl-L-glutamate 5-phosphate. ATP + N-Acetyl-L-glutamate <=> ADP + N-Acetyl-L-glutamate 5-phosphate (R02649, EC 2.7.2.8). Catalysed by acetylglutamate kinase: argB (PPSC2_22920).
3) N-Acetyl-L-glutamate 5-phosphate => N-Acetyl-L-glutamate 5-semialdehyde. N-Acetyl-L-glutamate 5-semialdehyde + Orthophosphate + NADP+ <=> N-Acetyl-L-glutamate 5-phosphate + NADPH + H+ (R03443, EC 1.2.1.38). Catalysed by N-acetyl-gamma-glutamyl-phosphate reductase: argC (PPSC2_22930).
4) N-Acetyl-L-glutamate 5-semialdehyde => N-Acetylornithine. N-Acetylornithine + 2-Oxoglutarate <=> N-Acetyl-L-glutamate 5-semialdehyde + L-Glutamate (R02283, EC 2.6.1.11). Catalysed by acetylornithine/N-succinyldiaminopimelate aminotransferase: argD (PPSC2_22915).
5) N-Acetylornithine <=> L-Ornithine. N-Acetylornithine + L-Glutamate <=> L-Ornithine + N-Acetyl-L-glutamate (R02282, EC 2.3.1.35). Catalysed by glutamate N-acetyltransferase / amino-acid N-acetyltransferase: argJ.

Arginine biosynthesis, ornithine => arginine (module M00844, complete in this genome)
1) Carbamoyl phosphate + L-Ornithine => L-Citrulline. Carbamoyl phosphate + L-Ornithine <=> Orthophosphate + L-Citrulline (R01398, EC 2.1.3.3). Catalysed by ornithine carbamoyltransferase: argF (PPSC2_22910).
2) L-Citrulline + L-Aspartate => N-(L-Arginino)succinate. ATP + L-Citrulline + L-Aspartate <=> AMP + Diphosphate + N-(L-Arginino)succinate (R01954, EC 6.3.4.5). Catalysed by argininosuccinate synthase: argG (PPSC2_22905).
3) N-(L-Arginino)succinate => L-Arginine + Fumarate. N-(L-Arginino)succinate <=> Fumarate + L-Arginine (R01086, EC 4.3.2.1). Catalysed by argininosuccinate lyase: argH3 (PPSC2_22900).

Ornithine-ammonia cycle (module M00978, partly present)
1) Ammonia => L-Glutamine. ATP + L-Glutamate + Ammonia <=> ADP + Orthophosphate + L-Glutamine (R00253, EC 6.3.1.2). Catalysed by glutamine synthetase: glnA1 (PPSC2_07325), glnA3 (PPSC2_13920).
2) L-Glutamine => Carbamoyl phosphate. 2 ATP + L-Glutamine + HCO3- + H2O <=> 2 ADP + Orthophosphate + L-Glutamate + Carbamoyl phosphate (R00575, EC 6.3.5.5). Catalysed by carbamoyl-phosphate synthase large subunit: carB (PPSC2_16480); carbamoyl-phosphate synthase small subunit: carA (PPSC2_16485).
3) Carbamoyl phosphate => L-Citrulline. Reaction R01398 (argF), as in step 1 of module M00844.
4) L-Citrulline => N-(L-Arginino)succinate. Reaction R01954 (argG), as in step 2 of module M00844.
5) N-(L-Arginino)succinate => L-Arginine. Reaction R01086 (argH3), as in step 3 of module M00844.
6) L-Arginine => CO2 + Ammonia. Reaction R13308. No gene is listed for this step.

Further reactions
- L-Arginine => L-Ornithine + Urea. L-Arginine + H2O <=> L-Ornithine + Urea (R00551, EC 3.5.3.1). Catalysed by arginase: PPSC2_19725.
- L-Glutamate <=> Ammonia. L-Glutamate + NADP+ + H2O <=> 2-Oxoglutarate + Ammonia + NADPH + H+ (R00248, EC 1.4.1.4). Catalysed by glutamate dehydrogenase (NADP+): gdhA (PPSC2_18205).
- L-Arginine <=> L-Citrulline. 2 L-Arginine + 3 Reduced flavodoxin + 4 Oxygen <=> 2 L-Citrulline + 2 Nitric oxide + 3 Oxidized flavodoxin + 4 H2O (R11711, EC 1.14.14.47). Catalysed by nitric-oxide synthase, bacterial: nos (PPSC2_23875).
- L-Glutamine => Ammonia. L-Glutamine + H2O <=> L-Glutamate + Ammonia (R00256, EC 3.5.1.2, 6.3.5.5). Catalysed by glutaminase: glsA (PPSC2_13090); carbamoyl-phosphate synthase large subunit: carB; carbamoyl-phosphate synthase small subunit: carA; phosphoribosylformylglycinamidine synthase subunit PurQ / glutaminase: purQ (PPSC2_04235).

Modules complete in this genome
- Ornithine biosynthesis, glutamate => ornithine (M00028)
- Arginine biosynthesis, ornithine => arginine (M00844)
